universal_model_io (krotlkpt/D_glgC_FBA): Glycolysis / Gluconeogenesis
Organism: an organism or community that the file does not name
105 reactions.
The model file names no subsystems; reactions are grouped by the subsystem or pathway that their identifiers have in BiGG, VMH, KEGG or MetaCyc, so a group may be only a fragment of its pathway.

1. Glucose-1-phosphatase, EC 3.1.3.10
   D-Glucose 1-phosphate + H2O => D-Glucose + Phosphate  (compartment p)

2. Phosphoenolpyruvate carboxykinase (GTP), EC 4.1.1.32
   GTP C10H12N5O14P3 + Oxaloacetate => CO2 + GDP C10H12N5O11P2 + Phosphoenolpyruvate  (cytosol)

3. Pyruvate kinase, EC 2.7.1.40
   ADP C10H12N5O10P2 + H+ + Phosphoenolpyruvate => ATP C10H12N5O13P3 + Pyruvate  (cytosol)

4. Phosphoenolpyruvate synthase, EC 2.7.9.2
   ATP C10H12N5O13P3 + H2O + Pyruvate => AMP C10H12N5O7P + 2 H+ + Phosphoenolpyruvate + Phosphate  (cytosol)

5. Pyruvate dehydrogenase, EC 1.2.1, 1.2.1.51, 1.2.4.1
   CoA + NAD+ + Pyruvate => Acetyl-CoA + CO2 + NADH  (cytosol)

6. Pyruvate-ferredoxin oxidoreductase, EC 1.2.7.1, 1.2.7.11
   CoA + 2 Oxidized ferredoxin + Pyruvate => Acetyl-CoA + CO2 + 2 Reduced ferredoxin + H+  (cytosol)

7. Catalase A, peroxisomal (ethanol), EC 1.11.1.6
   Ethanol + Hydrogen peroxide => Acetaldehyde + 2 H2O  (peroxisome)

8. Glycerol-3-phosphate dehydrogenase (FAD), mitochondrial, EC 1.1.99.5
   FAD [mitochondrion] + Glycerol 3-phosphate [cytosol] => Dihydroxyacetone phosphate [cytosol] + FADH2 [mitochondrion]

9. Triose-phosphate isomerase, EC 5.3.1.1
   Dihydroxyacetone phosphate => Glyceraldehyde 3-phosphate  (cytosol)

10. Glyceraldehyde-3-phosphate dehydrogenase, EC 1.2.1.12, 1.2.1.59
   Glyceraldehyde 3-phosphate + NAD+ + Phosphate => 3-Phospho-D-glyceroyl phosphate + H+ + NADH  (cytosol)

11. Glyceraldehyde-3-phosphate dehydrogenase (NAD(P)+) (phosphorylating), EC 1.2.1.13, 1.2.1.59
   3-Phospho-D-glyceroyl phosphate + H+ + NADPH => Glyceraldehyde 3-phosphate + NADP+ + Phosphate  (cytosol)

12. GD3P2
   Glyceraldehyde 3-phosphate + H2O + NADP+ => 3-Phospho-D-glycerate + 2 H+ + NADPH  (cytosol)

13. Phosphoglycerate kinase, EC 2.7.2.3
   3-Phospho-D-glycerate + ATP C10H12N5O13P3 => 3-Phospho-D-glyceroyl phosphate + ADP C10H12N5O10P2  (cytosol)

14. Diphosphoglyceromutase, EC 5.4.2.4
   3-Phospho-D-glyceroyl phosphate => 2 3 Disphospho D glycerate C3H3O10P2 + H+  (cytosol)

15. Diphosphoglycerate phosphatase
   2 3 Disphospho D glycerate C3H3O10P2 + H2O => 3-Phospho-D-glycerate + Phosphate  (cytosol)

16. Acylphosphatase, EC 3.6.1.7
   3-Phospho-D-glyceroyl phosphate + H2O => 3-Phospho-D-glycerate + H+ + Phosphate  (cytosol)

17. Phosphoenolpyruvate carboxykinase (GTP), EC 4.1.1.32
   GTP C10H12N5O14P3 + Oxaloacetate => CO2 + GDP C10H12N5O11P2 + Phosphoenolpyruvate  (mitochondrion)

18. Fructose-bisphosphate aldolase, flagellar, EC 4.1.2.13
   Beta-D-Fructose 1,6-bisphosphate => Dihydroxyacetone phosphate + Glyceraldehyde 3-phosphate  (flagellum)

19. Glyceraldehyde-3-phosphate dehydrogenase (NAD). flagellar, EC 1.2.1.12, 1.2.1.59
   Glyceraldehyde 3-phosphate + NAD+ + Phosphate => 3-Phospho-D-glyceroyl phosphate + H+ + NADH  (flagellum)

20. Fructose-bisphosphate aldolase, mitochondria, EC 4.1.2.13
   Beta-D-Fructose 1,6-bisphosphate => Dihydroxyacetone phosphate + Glyceraldehyde 3-phosphate  (mitochondrion)

21. Glyceraldehyde 3-phosphate dehydrogenase (NAD), mitochondria, EC 1.2.1.12, 1.2.1.59
   Glyceraldehyde 3-phosphate + NAD+ + Phosphate => 3-Phospho-D-glyceroyl phosphate + H+ + NADH  (mitochondrion)

22. Glucokinase/hexokinase (glc-A), EC 2.7.1.1, 2.7.1.2
   Alpha-D-glucose + ATP C10H12N5O13P3 => ADP C10H12N5O10P2 + Alpha-D-glucose 6 phosphate + H+  (cytosol)

23. Glucose-6-phosphate isomerase (g6p-A), EC 5.3.1.9
   Alpha-D-glucose 6 phosphate => Beta-D-Fructose 6-phosphate  (cytosol)

24. Glucose-6-phosphateisomerase,glycosome
   Alpha-D-glucose 6 phosphate => D-Fructose 6-phosphate  (cytosol)

25. Fructose 6-phosphate aldolase, EC 4.1.2
   D-Fructose 6-phosphate => Dihydroxyacetone + Glyceraldehyde 3-phosphate  (cytosol)

26. Phosphofructokinase, EC 2.7.1.11
   ATP C10H12N5O13P3 + D-Fructose 6-phosphate => ADP C10H12N5O10P2 + D-Fructose 1,6-bisphosphate + H+  (cytosol)

27. Fructose-bisphosphate aldolase, EC 4.1.2.13
   D-Fructose 1,6-bisphosphate => Dihydroxyacetone phosphate + Glyceraldehyde 3-phosphate  (cytosol)

28. Fructose-bisphosphatase, EC 3.1.3.11
   D-Fructose 1,6-bisphosphate + H2O => D-Fructose 6-phosphate + Phosphate  (cytosol)

29. PFK  adp, EC 2.7.1.146
   ADP C10H12N5O10P2 + D-Fructose 6-phosphate => AMP C10H12N5O7P + D-Fructose 1,6-bisphosphate + H+  (cytosol)

30. Phosphofructokinase (ppi-dependent, EC 2.7.1.90
   D-Fructose 6-phosphate + Diphosphate => D-Fructose 1,6-bisphosphate + H+ + Phosphate  (cytosol)

31. Glucose-6-phosphate isomerase, EC 5.1.3.15, 5.3.1.9
   Alpha-D-glucose 6 phosphate => Beta D glucose 6 phosphate C6H11O9P  (cytosol)

32. Glucose 6 phosphate isomerase, EC 5.3.1.9
   Beta D glucose 6 phosphate C6H11O9P => D-Fructose 6-phosphate  (cytosol)

33. Glucose-6-phosphate isomerase (g6p-B), EC 5.3.1.9
   Beta D glucose 6 phosphate C6H11O9P => Beta-D-Fructose 6-phosphate  (cytosol)

34. Glucokinase/hexokinase, chloroplast (glc-A), EC 2.7.1.1, 2.7.1.2
   Alpha-D-glucose + ATP C10H12N5O13P3 => ADP C10H12N5O10P2 + Alpha-D-glucose 6 phosphate + H+  (chloroplast)

35. Glucose-6-phosphate isomerase, chloroplast, EC 5.1.3.15, 5.3.1.9
   Alpha-D-glucose 6 phosphate => Beta D glucose 6 phosphate C6H11O9P  (chloroplast)

36. Glucose-6-phosphate isomerase, chloroplast (g6p-B), EC 5.3.1.9
   Beta D glucose 6 phosphate C6H11O9P => Beta-D-Fructose 6-phosphate  (chloroplast)

37. Phosphofructokinase, EC 2.7.1.11
   ATP C10H12N5O13P3 + Beta-D-Fructose 6-phosphate => ADP C10H12N5O10P2 + Beta-D-Fructose 1,6-bisphosphate + H+  (chloroplast)

38. Fructose-bisphosphate aldolase, EC 4.1.2.13
   Beta-D-Fructose 1,6-bisphosphate => Dihydroxyacetone phosphate + Glyceraldehyde 3-phosphate  (chloroplast)

39. Glyceraldehyde 3-phosphate dehydrogenase (NAD), EC 1.2.1.12, 1.2.1.59
   Glyceraldehyde 3-phosphate + NAD+ + Phosphate => 3-Phospho-D-glyceroyl phosphate + H+ + NADH  (chloroplast)

40. Acylphosphatase, chloroplast, EC 3.6.1.7
   3-Phospho-D-glyceroyl phosphate + H2O => 3-Phospho-D-glycerate + H+ + Phosphate  (chloroplast)

41. Glucose-6-phosphate isomerase, chloroplast (g6p-A), EC 5.3.1.9
   Alpha-D-glucose 6 phosphate => Beta-D-Fructose 6-phosphate  (chloroplast)

42. Glucokinase/hexokinase, chloroplast (glc-B)
   ATP C10H12N5O13P3 + D-Glucose => ADP C10H12N5O10P2 + Beta D glucose 6 phosphate C6H11O9P + H+  (chloroplast)

43. Phosphoglucomutase, chloroplast, EC 5.4.2.2, 5.4.2.5
   D-Glucose 1-phosphate => Alpha-D-glucose 6 phosphate  (chloroplast)

44. Pyrroloquinoline-quinone maintenance
   H+ + PQQ (Pyrroloquinoline-quinone) oxidized form => PQQ (pyrroloquinoline-quinone) reduced form  (peroxisome)

45. (S)-Lactate:NAD+ oxidoreductase Glycolysis / Gluconeogenesis / Pyruvate metabolism EC:1.1.1.27
   L-Lactate + NAD+ => H+ + NADH + Pyruvate  (peroxisome)

46. Pyruvate,phosphatedikinase.,glycosome
   ATP C10H12N5O13P3 + Phosphate + Pyruvate => AMP C10H12N5O7P + H+ + Phosphoenolpyruvate + Diphosphate  (peroxisome)

47. Beta-D-Glucose 6-Phosphate Ketol-Isomerase
   Beta-D-Glucose-6-Phosphate => D-Fructose 6-phosphate  (cytosol)

48. Fumaratereductase,nad,glycosome
   Fumarate + H+ + NADH => NAD+ + Succinate  (peroxisome)

49. Glucose-6-phosphateisomerase,glycosome
   Alpha-D-glucose 6 phosphate => Beta D glucose 6 phosphate C6H11O9P  (peroxisome)

50. Glucose-6-phosphateisomerase,glycosome
   Beta D glucose 6 phosphate C6H11O9P => D-Fructose 6-phosphate  (peroxisome)

51. Phosphofructokinase,glycosome
   ATP C10H12N5O13P3 + D-Fructose 6-phosphate => ADP C10H12N5O10P2 + D-Fructose 1,6-bisphosphate + H+  (peroxisome)

52. Fructosebisphosphatase,glycosomal
   D-Fructose 1,6-bisphosphate + H2O => D-Fructose 6-phosphate + Phosphate  (peroxisome)

53. Fructose-bisphosphatealdolase,glycosome
   D-Fructose 1,6-bisphosphate => Dihydroxyacetone phosphate + Glyceraldehyde 3-phosphate  (peroxisome)

54. Triose-phosphateisomerase,glycosome
   Dihydroxyacetone phosphate => Glyceraldehyde 3-phosphate  (peroxisome)

55. Glyceraldehyde-3-phosphatedehydrogenase,glycosome
   Glyceraldehyde 3-phosphate + NAD+ + Phosphate => 3-Phospho-D-glyceroyl phosphate + H+ + NADH  (peroxisome)

56. Phosphoglyceratekinase
   3-Phospho-D-glyceroyl phosphate + ADP C10H12N5O10P2 => 3-Phospho-D-glycerate + ATP C10H12N5O13P3  (peroxisome)

57. Glucose-6-phosphateisomerase,glycosome
   Alpha-D-glucose 6 phosphate => D-Fructose 6-phosphate  (peroxisome)

58. Aldose1epimerase-likeprotein
   A DASH D DASH glucose c => B DASH D DASH glucose c  (peroxisome)

59. Glucokinase
   ATP C10H12N5O13P3 + B DASH D DASH glucose c => ADP C10H12N5O10P2 + Beta D glucose 6 phosphate C6H11O9P + H+  (peroxisome)

60. Hexokinase(D-glucose:ATP)
   A DASH D DASH glucose c + ATP C10H12N5O13P3 => ADP C10H12N5O10P2 + Alpha-D-glucose 6 phosphate + H+  (cytosol)

61. Fumarase,glycosome
   Fumarate + H2O => L-Malate  (peroxisome)

62. Malate dehydrogenase  peroxisomal, EC 1.1.1.299, 1.1.1.37
   L-Malate + NAD+ => H+ + NADH + Oxaloacetate  (peroxisome)

63. Phosphoenolpyruvatecarboxykinase,atp
   ATP C10H12N5O13P3 + Oxaloacetate => ADP C10H12N5O10P2 + CO2 + Phosphoenolpyruvate  (peroxisome)

64. Glycerolkinase(reversible),glycosome
   ATP C10H12N5O13P3 + Glycerol => ADP C10H12N5O10P2 + Glycerol 3-phosphate + H+  (peroxisome)

65. Sn-Glycerol-3-phosphate:NAD+ 2-oxidoreductase Glycerophospholipid metabolism EC:1.1.1.8, EC 1.1.1.94
   Glycerol 3-phosphate + NAD+ => Dihydroxyacetone phosphate + H+ + NADH  (peroxisome)

66. GalMr_2
   Alpha D-glucose => D-Glucose  (cytosol)

67. ADP-dependent glucokinase, EC 2.7.1.147
   ADP C10H12N5O10P2 + D-Glucose => AMP C10H12N5O7P + D-Glucose 6-phosphate + H+  (cytosol)

68. Glucose-6-phosphate phosphatase, EC 3.1.3.58, 3.1.3.9
   D-Glucose 6-phosphate + H2O => D-Glucose + Phosphate  (cytosol)

69. Glycolysis / Glyconeogenesis EC:2.7.1.1
   D-Glucose + ITP C10H11N4O14P3 => D-Glucose 6-phosphate + H+ + IDP C10H11N4O11P2  (cytosol)

70. Glucose-6-phosphate isomerase, EC 5.3.1.9
   D-Glucose 6-phosphate => D-Fructose 6-phosphate  (cytosol)

71. G6PI2_2
   D-Glucose 6-phosphate => Alpha-D-glucose 6 phosphate  (cytosol)

72. Hexokinase (D-glucose:ATP), EC 2.7.1.1, 2.7.1.2
   ATP C10H12N5O13P3 + D-Glucose => ADP C10H12N5O10P2 + D-Glucose 6-phosphate + H+  (cytosol)

73. Glycolysis / Glyconeogenesis EC:2.7.1.1, EC 2.7.1.2
   DATP C10H12N5O12P3 + D-Glucose => DADP C10H12N5O9P2 + D-Glucose 6-phosphate + H+  (cytosol)

74. DGLACH
   D-glucono-1,5-lactone + H2O => D-Gluconate + H+  (cytosol)

75. OBFOX
   2-Oxobutanoate + CoA + Oxidized ferredoxin => CO2 + Reduced ferredoxin + H+ + Propanoyl-CoA  (cytosol)

76. Enolase, EC 4.2.1.11
   D-Glycerate 2-phosphate => H2O + Phosphoenolpyruvate  (cytosol)

77. Phosphoglycerate mutase, EC 5.4.2.1, 5.4.2.11, 5.4.2.12
   D-Glycerate 2-phosphate => 3-Phospho-D-glycerate  (cytosol)

78. Aldehyde dehydrogenase  acetylaldehyde  NAD   mitochondrial, EC 1.2.1.3, 1.2.1.5
   Acetaldehyde + H2O + NAD+ => Acetate + 2 H+ + NADH  (mitochondrion)

79. Pyruvate dehydrogenase, EC 1.2.1, 1.2.1.51, 1.2.4.1
   CoA + NAD+ + Pyruvate => Acetyl-CoA + CO2 + NADH  (mitochondrion)

80. 6-phospho-beta-glucosidase, EC 3.2.1.86
   H2O + Salicin 6-phosphate => 2-(Hydroxymethyl)phenol + D-Glucose 6-phosphate  (cytosol)

81. Glycine-cleavage complex, EC 1.8.1.4
   Dihydrolipolprotein H2S2X + NAD+ => H+ + Lipoylprotein S2X + NADH  (cytosol)

82. L-lactate dehydrogenase, EC 1.1.1.27
   L-Lactate + NAD+ => H+ + NADH + Pyruvate  (cytosol)

83. Alcohol dehydrogenase (ethanol, NADP), EC 1.1.1.1, 1.1.1.184, 1.1.1.2
   Ethanol + NADP+ => Acetaldehyde + H+ + NADPH  (cytosol)

84. Ethanol monooxygenase
   Ethanol + H+ + NADPH + O2 => Acetaldehyde + 2 H2O + NADP+  (cytosol)

85. Aldose 1-epimerase, EC 5.1.3.3
   Alpha-D-glucose => D-Glucose  (cytosol)

86. Aldose 1-epimerase (glucose)
   D-Glucose (glc__bD_c) => D-Glucose (glc__D_c)  (cytosol)

87. Glucokinase
   ATP C10H12N5O13P3 + D-Glucose => ADP C10H12N5O10P2 + Beta D glucose 6 phosphate C6H11O9P + H+  (cytosol)

88. Alcohol dehydrogenase
   Ethanol + PQQ (Pyrroloquinoline-quinone) oxidized form => Acetaldehyde + H+ + PQQ (pyrroloquinoline-quinone) reduced form  (peroxisome)

89. Phosphoglycerate mutase, flagellar, EC 5.4.2.1, 5.4.2.11, 5.4.2.12
   3-Phospho-D-glycerate => D-Glycerate 2-phosphate  (flagellum)

90. Enolase, flagellar, EC 4.2.1.11
   D-Glycerate 2-phosphate => H2O + Phosphoenolpyruvate  (flagellum)

91. Phosphoglycerate mutase, mitochondria, EC 5.4.2.1, 5.4.2.11, 5.4.2.12
   3-Phospho-D-glycerate => D-Glycerate 2-phosphate  (mitochondrion)

92. Enolase, mitochondria, EC 4.2.1.11
   D-Glycerate 2-phosphate => H2O + Phosphoenolpyruvate  (mitochondrion)

93. Alcohol dehydrogenase (glycerol/NADPH utilizing)
   D-Glyceraldehyde + H2O + NADP+ => (R)-Glycerate + 2 H+ + NADPH  (cytosol)

94. Alpha-D-Glucose 6-Phosphate Ketol-Isomerase
   Beta-D-Glucose-6-Phosphate => D-Glucose 6-phosphate  (cytosol)

95. Glucokinase/hexokinase (glc-A)
   ATP C10H12N5O13P3 + Alpha D-glucose => ADP C10H12N5O10P2 + Alpha-D-glucose 6 phosphate + H+  (cytosol)

96. Glycogen phosphorylase
   Glycogen C6H10O5 + Phosphate => D-Glucose 1-phosphate  (cytosol)

97. Glucose-1-phosphate adenylyltransferase, EC 2.7.7.27
   ATP C10H12N5O13P3 + D-Glucose 1-phosphate + H+ => ADPglucose C16H23N5O15P2 + Diphosphate  (cytosol)

98. Glycogen synthase (ADPGlc), EC 2.4.1.21
   ADPglucose C16H23N5O15P2 => ADP C10H12N5O10P2 + Glycogen C6H10O5 + H+  (cytosol)

99. 1,4-alpha-glucan branching enzyme (glycogen -> bglycogen), EC 2.4.1.18
   Glycogen C6H10O5 => Branching glycogen  (cytosol)

100. Glycogen phosphorylase, EC 2.4.1.1
   Branching glycogen + Phosphate => D-Glucose 1-phosphate  (cytosol)

101. Glucose-1-phosphatase, EC 3.1.3.10
   D-Glucose 1-phosphate + H2O => D-Glucose + Phosphate  (cytosol)

102. Phosphoglucomutase, EC 5.4.2.2, 5.4.2.5
   D-Glucose 1-phosphate => Alpha-D-glucose 6 phosphate  (cytosol)

103. Glycogen debranching enzyme (bglycogen -> glycogen), EC 2.4.1.18
   Branching glycogen => Glycogen C6H10O5  (cytosol)

104. Carbamoyl phosphate phosphotransferase, endoplasmic reticulum
   Carbamoyl phosphate + D-Glucose + H+ => CO2 + D-Glucose 6-phosphate + Ammonium  (endoplasmic reticulum)

105. Glucose-6-phosphate phosphatase, edoplasmic reticular, EC 3.1.3.58, 3.1.3.9
   D-Glucose 6-phosphate + H2O => D-Glucose + Phosphate  (endoplasmic reticulum)